Terpenoid backbone biosynthesis in Buchnera aphidicola subsp. Acyrthosiphon pisum (strain JF99)
Subsystem of Path2Models BMID000000142739, a genome-scale metabolic model of Buchnera aphidicola subsp. Acyrthosiphon pisum (strain JF99). It holds 13 reactions and 15 genes.
The model assigns no subsystems; reactions are grouped by the KEGG pathway of their KEGG reaction, so a group may be only a fragment of its pathway. Arrows are two-way because the pipeline did not curate directions.

1. 1-Deoxy-D-xylulose-5-phosphate pyruvate-lyase (carboxylating) (MNXR1819_i), EC 2.2.1.7
   H(+) + pyruvate + D-glyceraldehyde 3-phosphate <-> CO(2) + 1-deoxy-D-xylulose 5-phosphate(2-)  (intracellular)
   Genes: CWS_02420 or MetaCyc_BU464_MONOMER
   KEGG R05636

2. 1-Deoxy-D-xylulose-5-phosphate isomeroreductase (MNXR1818_i), EC 1.1.1.267
   H(+) + NADPH + 1-deoxy-D-xylulose 5-phosphate(2-) <-> 2-C-methyl-D-erythritol 4-phosphate(2-) + NADP(+)  (intracellular)
   Genes: CWS_01240 or MetaCyc_BU235_MONOMER
   KEGG R05688

3. CTP: 2-C-Methyl-D-erythritol 4-phosphate cytidylyltransferase (MNXR3483_i), EC 2.7.7.60
   H(+) + diphosphate(3-) + 4-CDP-2-C-methyl-D-erythritol(2-) <-> H(+) + 2-C-methyl-D-erythritol 4-phosphate(2-) + CTP(3-)  (intracellular)
   Genes: CWS_02190
   KEGG R05633

4. dimethyallyl diphosphate:NADP+ oxidoreductase (MNXR57608_i), EC 1.17.1.2
   Dimethylallyl diphosphate + H2O + NADP(+) <-> H(+) + NADPH + 1-hydroxy-2-methyl-2-(E)-butenyl 4-diphosphate  (intracellular)
   Genes: CWS_00770 or MetaCyc_BU147_MONOMER
   KEGG R07219

5. (E)-4-hydroxy-3-methylbut-2-en-1-yl-diphosphate:oxidized ferredoxin oxidoreductase (hydrating) (MNXR57061_i), EC 1.17.7.1
   H(+) + 2-C-methyl-D-erythritol 2,4-cyclic diphosphate(2-) + 2 reduced ferredoxin <-> 2 oxidized ferredoxin + H2O + 1-hydroxy-2-methyl-2-(E)-butenyl 4-diphosphate  (intracellular)
   Genes: CWS_01490 or MetaCyc_BU287_MONOMER
   KEGG R08689

6. R08210 (MNXR55241_i), EC 1.17.1.2
   Dimethylallyl diphosphate + H2O + NAD(+) <-> H(+) + NADH(2-) + 1-hydroxy-2-methyl-2-(E)-butenyl 4-diphosphate  (intracellular)
   Genes: CWS_00770
   KEGG R08210

7. isopentenyl-diphosphate:NAD(P)+ oxidoreductase (MNXR57060_i), EC 1.17.1.2
   H2O + NADP(+) + Isopentenyl diphosphate <-> H(+) + NADPH + 1-hydroxy-2-methyl-2-(E)-butenyl 4-diphosphate  (intracellular)
   Genes: CWS_00770 or MetaCyc_BU147_MONOMER
   KEGG R05884

8. isopentenyl-diphosphate:NAD+ oxidoreductase (MNXR55660_i), EC 1.17.1.2
   H2O + NAD(+) + Isopentenyl diphosphate <-> H(+) + NADH(2-) + 1-hydroxy-2-methyl-2-(E)-butenyl 4-diphosphate  (intracellular)
   Genes: CWS_00770
   KEGG R08209

9. ATP:4-(Cytidine 5'-diphospho)-2-C-methyl-D-erythritol 2-phosphotransferase (MNXR1102_i), EC 2.7.1.148
   H(+) + 4-CDP-2-C-methyl-D-erythritol 2-phosphate + ADP <-> 4-CDP-2-C-methyl-D-erythritol(2-) + ATP  (intracellular)
   Genes: CWS_00890
   KEGG R05634

10. 2-Phospho-4-(cytidine 5'-diphospho)-2-C-methyl-D-erythritol CMP-lyase (cyclizing) (MNXR3474_i), EC 4.6.1.12
   4-CDP-2-C-methyl-D-erythritol 2-phosphate <-> 2-C-methyl-D-erythritol 2,4-cyclic diphosphate(2-) + CMP  (intracellular)
   Genes: CWS_02185 or MetaCyc_BU419_MONOMER
   KEGG R05637

11. GPPSYN-RXN (MNXR55238_i), EC 2.5.1.1, 2.5.1.10, 2.5.1.29
   Dimethylallyl diphosphate + Isopentenyl diphosphate <-> Geranyl diphosphate + diphosphate(3-)  (intracellular)
   Genes: CWS_02425 or MetaCyc_BU465_MONOMER
   KEGG R01658

12. Geranyl-diphosphate:isopentenyl-diphosphate geranyltrans-transferase (MNXR55607_i), EC 2.5.1.1, 2.5.1.10, 2.5.1.29
   Geranyl diphosphate + Isopentenyl diphosphate <-> diphosphate(3-) + Farnesyl diphosphate  (intracellular)
   Genes: CWS_02425 or MetaCyc_BU465_MONOMER
   KEGG R02003

13. (2E,6E)-farnesyl-diphosphate:isopentenyl-diphosphate cistransferase (adding 8 isopentenyl units) (MNXR55990_i), EC 2.5.1.31
   Farnesyl diphosphate + 8 Isopentenyl diphosphate <-> 8 diphosphate(3-) + Undecaprenyl diphosphate  (intracellular)
   Genes: CWS_01245
   KEGG R06447

Genes: CWS_02420, MetaCyc_BU464_MONOMER, CWS_01240, MetaCyc_BU235_MONOMER, CWS_02190, CWS_00890, CWS_02185, MetaCyc_BU419_MONOMER, CWS_01490, MetaCyc_BU287_MONOMER, CWS_00770, MetaCyc_BU147_MONOMER, CWS_02425, MetaCyc_BU465_MONOMER, CWS_01245